One subsystem of Phenylobacterium-zucineum (paromita98/RECONSTRUCTION-OF-GENOME-SCALE-METABOLIC-MODEL), a genome-scale metabolic model of Phenylobacterium zucineum: 6 reactions and 3 genes.

- 2-Oxoglutarate + L-Tryptophan <=> L-Glutamate + Indolepyruvate in the cytosol. L-Tryptophan:2-oxoglutarate aminotransferase (EC 2.6.1.1, 2.6.1.57, 2.6.1.27), encoded by NC_011144_1_2597668_2598834.
- 2-Oxoglutarate + L-Phenylalanine <=> L-Glutamate + Phenylpyruvate in the cytosol. L-Phenylalanine:2-oxoglutarate aminotransferase (EC 2.6.1.1, 2.6.1.57, 2.6.1.27), encoded by NC_011144_1_1853966_1852809 or NC_011144_1_2597668_2598834.
- 2-Oxoglutarate + 5-Hydroxy-L-tryptophan <=> L-Glutamate + 5-Hydroxyindolepyruvate in the cytosol. 5-Hydroxy-L-tryptophan:2-oxoglutarate aminotransferase (EC 2.6.1.1, 2.6.1.57, 2.6.1.27), encoded by NC_011144_1_2597668_2598834.
- H+ + Pretyrosine => CO2 + H2O + L-Phenylalanine in the cytosol. L-arogenate hydro-lyase (decarboxylating; L-phenylalanine-forming) (EC 4.2.1.51), encoded by NC_011144_1_366758_367576.
- Chorismate => Prephenate in the cytosol. Chorismate pyruvatemutase (EC 5.4.99.5), no gene assigned.
- H+ + Prephenate => CO2 + H2O + Phenylpyruvate in the cytosol. prephenate hydro-lyase (decarboxylating; phenylpyruvate-forming) (EC 4.2.1.51), encoded by NC_011144_1_366758_367576.

Genes: NC_011144_1_2597668_2598834, NC_011144_1_366758_367576, NC_011144_1_1853966_1852809

Subsystem: L-phenylalanine biosynthesis I